# Cationic antimicrobial peptide (CAMP) resistance - Neisseria mucosa ATCC 19696
KEGG pathway nmj01503
Organism: Neisseria mucosa ATCC 19696 (Prokaryotes > Bacteria > Betaproteobacteria > Neisseria)
Derived from the reference map by orthology, which does not show that the pathway is active here.
Class: Human Diseases > Drug resistance: antimicrobial

Interactions and regulation (reference wiring, genes placed by orthology):
- NM96_08375 [acrA] binds NM96_08370 [acrB].
- NM96_10870 [lpxA] activates KDO2-lipid A.

Genes:
- amiC (NM96_13615): N-acetylmuramoyl-L-alanine amidase [K01448; EC 3.5.1.28]
- NM96_08660: DegQ family serine endoprotease [K04771; EC 3.4.21.107]
- NM96_12670: disulfide bond formation protein DsbA [K03673; EC 1.8.4.15]
- NM96_13555: disulfide bond formation protein DsbA [K03673; EC 1.8.4.15]
- NM96_02655: peptidylprolyl isomerase [K03767; EC 5.2.1.8]
- NM96_08375: efflux transporter periplasmic adaptor subunit [K03585]
- NM96_08370: multidrug efflux RND transporter permease subunit [K18138]
- NM96_10870: acyl-[acyl-carrier-protein]--UDP-N-acetylglucosamine O-acyltransferase [K00677; EC 2.3.1.129]
